choline degradation II in an organism or community that the file does not name
Subsystem of Andres (Talon-Jost/SynCom), a genome-scale metabolic model of an organism or community that the file does not name. It holds 4 reactions and 4 genes.

- O2 + 2 Choline -> 2 H2O + 2 Betaine aldehyde in the cytosol. Choline:oxygen 1-oxidoreductase (EC 1.1.3.17), encoded by gnl_DSMZ_unitig_0_quiver_consensus_2514505_2512925 or gnl_DSMZ_unitig_0_quiver_consensus_3346288_3347871 or gnl_DSMZ_unitig_0_quiver_consensus_3923670_3925295 or gnl_DSMZ_unitig_0_quiver_consensus_6531130_6532770.
- H2O + O2 + Betaine aldehyde -> H+ + H2O2 + BET in the cytosol. betaine aldehyde:oxygen oxidoreductase (EC 1.1.3.17), encoded by gnl_DSMZ_unitig_0_quiver_consensus_2514505_2512925 or gnl_DSMZ_unitig_0_quiver_consensus_3346288_3347871 or gnl_DSMZ_unitig_0_quiver_consensus_3923670_3925295 or gnl_DSMZ_unitig_0_quiver_consensus_6531130_6532770.
- O2 + Choline -> H2O2 + Betaine aldehyde in the cytosol. Choline:oxygen 1-oxidoreductase (EC 1.1.3.17), encoded by gnl_DSMZ_unitig_0_quiver_consensus_2514505_2512925 or gnl_DSMZ_unitig_0_quiver_consensus_3346288_3347871 or gnl_DSMZ_unitig_0_quiver_consensus_3923670_3925295 or gnl_DSMZ_unitig_0_quiver_consensus_6531130_6532770.
- H2O + 2 O2 + Choline -> H+ + 2 H2O2 + BET in the cytosol. choline oxidase (EC 1.1.3.17), encoded by gnl_DSMZ_unitig_0_quiver_consensus_2514505_2512925 or gnl_DSMZ_unitig_0_quiver_consensus_3346288_3347871 or gnl_DSMZ_unitig_0_quiver_consensus_3923670_3925295 or gnl_DSMZ_unitig_0_quiver_consensus_6531130_6532770.